NP_bin_2_pep (JianfengLiu1/Biohydrogen_GEMs_iMeta): Transport, Inner Membrane
Organism: an organism or community that the file does not name
63 reactions and 13 genes.
The model file names no subsystems; reactions are grouped by the subsystem or pathway that their identifiers have in BiGG, VMH, KEGG or MetaCyc, so a group may be only a fragment of its pathway.

reaction | equation | compartment | EC | gene rule | PMID
12DGR120tipp: 1,2 diacylglycerol transport via flipping (periplasm to cytoplasm, n-C12:0) | 1,2-Diacyl-sn-glycerol (didodecanoyl, n-C12:0) [periplasm] -> 1,2-Diacyl-sn-glycerol (didodecanoyl, n-C12:0) [cytosol] | several | - | - | -
12DGR140tipp: 1,2 diacylglycerol transport via flipping (periplasm to cytoplasm, n-C14:0) | 1,2-Diacyl-sn-glycerol (ditetradecanoyl, n-C14:0) [periplasm] -> 1,2-Diacyl-sn-glycerol (ditetradecanoyl, n-C14:0) [cytosol] | several | - | - | -
12DGR160tipp: 1,2 diacylglycerol transport via flipping (periplasm to cytoplasm, n-C16:0) | 1,2-Diacyl-sn-glycerol (dihexadecanoyl, n-C16:0) [periplasm] -> 1,2-Diacyl-sn-glycerol (dihexadecanoyl, n-C16:0) [cytosol] | several | - | - | -
2AGPE120tipp: 2-Acyl-sn-glycero-3-phosphoethanolamine (n-C12:0) transporter via facilitated diffusion (periplasm) | 2-Acyl-sn-glycero-3-phosphoethanolamine (n-C12:0) [periplasm] -> 2-Acyl-sn-glycero-3-phosphoethanolamine (n-C12:0) [cytosol] | several | - | - | -
2AGPE140tipp: 2-Acyl-sn-glycero-3-phosphoethanolamine (n-C14:0) transporter via facilitated diffusion (periplasm) | 2-Acyl-sn-glycero-3-phosphoethanolamine (n-C14:0) [periplasm] -> 2-Acyl-sn-glycero-3-phosphoethanolamine (n-C14:0) [cytosol] | several | - | - | -
2AGPE141tipp: 2-Acyl-sn-glycero-3-phosphoethanolamine (n-C14:1) transporter via facilitated diffusion (periplasm) | 2-Acyl-sn-glycero-3-phosphoethanolamine (n-C14:1) [periplasm] -> 2-Acyl-sn-glycero-3-phosphoethanolamine (n-C14:1) [cytosol] | several | - | - | -
2AGPE160tipp: 2-Acyl-sn-glycero-3-phosphoethanolamine (n-C16:0) transporter via facilitated diffusion (periplasm) | 2-Acyl-sn-glycero-3-phosphoethanolamine (n-C16:0) [periplasm] -> 2-Acyl-sn-glycero-3-phosphoethanolamine (n-C16:0) [cytosol] | several | - | - | -
2AGPE161tipp: 2-Acyl-sn-glycero-3-phosphoethanolamine (n-C16:1) transporter via facilitated diffusion (periplasm) | 2-Acyl-sn-glycero-3-phosphoethanolamine (n-C16:1) [periplasm] -> 2-Acyl-sn-glycero-3-phosphoethanolamine (n-C16:1) [cytosol] | several | - | - | -
2AGPE180tipp: 2-Acyl-sn-glycero-3-phosphoethanolamine (n-C18:0) transporter via facilitated diffusion (periplasm) | 2-Acyl-sn-glycero-3-phosphoethanolamine (n-C18:0) [periplasm] -> 2-Acyl-sn-glycero-3-phosphoethanolamine (n-C18:0) [cytosol] | several | - | - | -
2AGPE181tipp: 2-Acyl-sn-glycero-3-phosphoethanolamine (n-C18:1) transporter via facilitated diffusion (periplasm) | 2-Acyl-sn-glycero-3-phosphoethanolamine (n-C18:1) [periplasm] -> 2-Acyl-sn-glycero-3-phosphoethanolamine (n-C18:1) [cytosol] | several | - | - | -
2AGPG120tipp: 2-Acyl-sn-glycero-3-phosphoglycerol (n-C12:0) transporter via facilitated diffusion (periplasm) | 2-Acyl-sn-glycero-3-phosphoglycerol (n-C12:0) [periplasm] -> 2-Acyl-sn-glycero-3-phosphoglycerol (n-C12:0) [cytosol] | several | - | - | -
2AGPG140tipp: 2-Acyl-sn-glycero-3-phosphoglycerol (n-C14:0) transporter via facilitated diffusion (periplasm) | 2-Acyl-sn-glycero-3-phosphoglycerol (n-C14:0) [periplasm] -> 2-Acyl-sn-glycero-3-phosphoglycerol (n-C14:0) [cytosol] | several | - | - | -
2AGPG141tipp: 2-Acyl-sn-glycero-3-phosphoglycerol (n-C14:1) transporter via facilitated diffusion (periplasm) | 2-Acyl-sn-glycero-3-phosphoglycerol (n-C14:1) [periplasm] -> 2-Acyl-sn-glycero-3-phosphoglycerol (n-C14:1) [cytosol] | several | - | - | -
2AGPG160tipp: 2-Acyl-sn-glycero-3-phosphoglycerol (n-C16:0) transporter via facilitated diffusion (periplasm) | 2-Acyl-sn-glycero-3-phosphoglycerol (n-C16:0) [periplasm] -> 2-Acyl-sn-glycero-3-phosphoglycerol (n-C16:0) [cytosol] | several | - | - | -
2AGPG161tipp: 2-Acyl-sn-glycero-3-phosphoglycerol (n-C16:1) transporter via facilitated diffusion (periplasm) | 2-Acyl-sn-glycero-3-phosphoglycerol (n-C16:1) [periplasm] -> 2-Acyl-sn-glycero-3-phosphoglycerol (n-C16:1) [cytosol] | several | - | - | -
2AGPG180tipp: 2-Acyl-sn-glycero-3-phosphoglycerol (n-C18:0) transporter via facilitated diffusion (periplasm) | 2-Acyl-sn-glycero-3-phosphoglycerol (n-C18:0) [periplasm] -> 2-Acyl-sn-glycero-3-phosphoglycerol (n-C18:0) [cytosol] | several | - | - | -
2AGPG181tipp: 2-Acyl-sn-glycero-3-phosphoglycerol (n-C18:1) transporter via facilitated diffusion (periplasm) | 2-Acyl-sn-glycero-3-phosphoglycerol (n-C18:1) [periplasm] -> 2-Acyl-sn-glycero-3-phosphoglycerol (n-C18:1) [cytosol] | several | - | - | -
ACACt2pp: Acetoacetate transport via proton symport  (periplasm) | Acetoacetate [periplasm] + H+ [periplasm] -> Acetoacetate [cytosol] + H+ [cytosol] | several | - | NP_bin_2_GM000542 | -
ASPt2pp: L-aspartate transport in via proton symport (periplasm) | L-Aspartate [periplasm] + H+ [periplasm] -> L-Aspartate [cytosol] + H+ [cytosol] | several | - | NP_bin_2_GM000166 | -
BUTt2rpp: Butyrate transport via proton symport, reversible (periplasm) | Butyrate (n-C4:0) [periplasm] + H+ [periplasm] -> Butyrate (n-C4:0) [cytosol] + H+ [cytosol] | several | - | NP_bin_2_GM000542 | -
CD2t4pp: Cadmium (Cd+2) transport out via proton antiport (periplasm) | Cadmium [cytosol] + H+ [periplasm] + Potassium [periplasm] -> Cadmium [periplasm] + H+ [cytosol] + Potassium [cytosol] | several | - | NP_bin_2_GM000992 | -
CO2tpp: CO2 transporter via diffusion (periplasm) | CO2 [periplasm] <-> CO2 [cytosol] | several | - | none (spontaneous) | -
Cotpp: Co transport via diffusion (periplasm to cytosol) | Carbon monoxide [periplasm] <-> Carbon monoxide [cytosol] | several | - | none (spontaneous) | -
DALAt2pp: D-alanine transport in via proton symport (periplasm) | D-Alanine [periplasm] + H+ [periplasm] -> D-Alanine [cytosol] + H+ [cytosol] | several | - | - | -
DAPabcpp: M-diaminopimelic acid ABC transport (periplasm) | Meso-2,6-Diaminoheptanedioate [periplasm] + ATP [cytosol] + H2O [cytosol] -> Meso-2,6-Diaminoheptanedioate [cytosol] + ADP [cytosol] + H+ [cytosol] + Phosphate [cytosol] | several | - | - | -
ETOHtrpp: Ethanol reversible transport via diffusion (periplasm) | Ethanol [periplasm] <-> Ethanol [cytosol] | several | - | none (spontaneous) | -
FALDtpp: Formaldehyde transport via diffusion (periplasm) | Formaldehyde [periplasm] <-> Formaldehyde [cytosol] | several | - | none (spontaneous) | -
GALabcpp: D-galactose transport via ABC system (periplasm) | ATP [cytosol] + D-Galactose [periplasm] + H2O [cytosol] -> ADP [cytosol] + D-Galactose [cytosol] + H+ [cytosol] + Phosphate [cytosol] | several | 3.6.3.17 | - | -
GLNabcpp: L-glutamine transport via ABC system (periplasm) | ATP [cytosol] + L-Glutamine [periplasm] + H2O [cytosol] -> ADP [cytosol] + L-Glutamine [cytosol] + H+ [cytosol] + Phosphate [cytosol] | several | 3.6.3.21 | NP_bin_2_GM000203 | -
GLUt2rpp: L-glutamate transport via proton symport, reversible (periplasm) | L-Glutamate [periplasm] + H+ [periplasm] -> L-Glutamate [cytosol] + H+ [cytosol] | several | - | NP_bin_2_GM000166 | -
GLYCtpp: Glycerol transport via channel (periplasm) | Glycerol [cytosol] <-> Glycerol [periplasm] | several | - | none (spontaneous) | -
H2Otpp: H2O transport via diffusion (periplasm) | H2O [periplasm] <-> H2O [cytosol] | several | - | NP_bin_2_GM000351 (can also be spontaneous) | -
H2tpp: Hydrogen transport diffusion (periplasm) | Hydrogen [periplasm] <-> Hydrogen [cytosol] | several | - | none (spontaneous) | -
HEXt2rpp: Hexanoate transport via proton symport, reversible (periplasm) | H+ [periplasm] + Hexanoate (n-C6:0) [periplasm] -> H+ [cytosol] + Hexanoate (n-C6:0) [cytosol] | several | - | NP_bin_2_GM000542 | -
HOMtpp: L homoserine via proton symport | H+ [periplasm] + L-Homoserine [periplasm] -> H+ [cytosol] + L-Homoserine [cytosol] | several | - | - | -
LYSabcpp: L-lysine transport via ABC system (periplasm) | ATP [cytosol] + H2O [cytosol] + L-Lysine [periplasm] -> ADP [cytosol] + H+ [cytosol] + L-Lysine [cytosol] + Phosphate [cytosol] | several | 3.6.3.21 | NP_bin_2_GM000903 | -
MGt2pp: Magnesium transport in via proton symport (periplasm) | H+ [periplasm] + Magnesium [periplasm] -> H+ [cytosol] + Magnesium [cytosol] | several | - | NP_bin_2_GM000212 or NP_bin_2_GM001303 | -
NH4t3pp: Ammonia transport out via proton antiport | H+ [periplasm] + Ammonium [cytosol] -> H+ [cytosol] + Ammonium [periplasm] | several | - | NP_bin_2_GM000509 | -
PA120abcpp: Phosphatidate transport via ABC system (n-C12:0, periplasm) | ATP [cytosol] + H2O [cytosol] + 1,2-didodecanoyl-sn-glycerol 3-phosphate [cytosol] -> ADP [cytosol] + H+ [cytosol] + 1,2-didodecanoyl-sn-glycerol 3-phosphate [periplasm] + Phosphate [cytosol] | several | - | NP_bin_2_GM000042 or NP_bin_2_GM001415 | -
PA140abcpp: Phosphatidate transport via ABC system (n-C14:0, periplasm) | ATP [cytosol] + H2O [cytosol] + 1,2-ditetradecanoyl-sn-glycerol 3-phosphate [cytosol] -> ADP [cytosol] + H+ [cytosol] + 1,2-ditetradecanoyl-sn-glycerol 3-phosphate [periplasm] + Phosphate [cytosol] | several | - | NP_bin_2_GM000042 or NP_bin_2_GM001415 | -
PA160abcpp: Phosphatidate transport via ABC system (n-C16:0, periplasm) | ATP [cytosol] + H2O [cytosol] + 1,2-dihexadecanoyl-sn-glycerol 3-phosphate [cytosol] -> ADP [cytosol] + H+ [cytosol] + 1,2-dihexadecanoyl-sn-glycerol 3-phosphate [periplasm] + Phosphate [cytosol] | several | - | NP_bin_2_GM000042 or NP_bin_2_GM001415 | -
PE120abcpp: Phosphatidylethanolamine transport via ABC system (n-C12:0, periplasm) | ATP [cytosol] + H2O [cytosol] + Phosphatidylethanolamine (didodecanoyl, n-C12:0) [cytosol] -> ADP [cytosol] + H+ [cytosol] + Phosphatidylethanolamine (didodecanoyl, n-C12:0) [periplasm] + Phosphate [cytosol] | several | - | NP_bin_2_GM000042 or NP_bin_2_GM001415 | -
PE140abcpp: Phosphatidylethanolamine transport via ABC system (n-C14:0, periplasm) | ATP [cytosol] + H2O [cytosol] + Phosphatidylethanolamine (ditetradecanoyl, n-C14:0) [cytosol] -> ADP [cytosol] + H+ [cytosol] + Phosphatidylethanolamine (ditetradecanoyl, n-C14:0) [periplasm] + Phosphate [cytosol] | several | - | NP_bin_2_GM000042 or NP_bin_2_GM001415 | -
PE141abcpp: Phosphatidylethanolamine transport via ABC system (n-C14:1, periplasm) | ATP [cytosol] + H2O [cytosol] + Phosphatidylethanolamine (ditetradec-7-enoyl, n-C14:1) [cytosol] -> ADP [cytosol] + H+ [cytosol] + Phosphatidylethanolamine (ditetradec-7-enoyl, n-C14:1) [periplasm] + Phosphate [cytosol] | several | - | NP_bin_2_GM000042 or NP_bin_2_GM001415 | -
PE160abcpp: Phosphatidylethanolamine transport via ABC system (n-C16:0, periplasm) | ATP [cytosol] + H2O [cytosol] + Phosphatidylethanolamine (dihexadecanoyl, n-C16:0) [cytosol] -> ADP [cytosol] + H+ [cytosol] + Phosphatidylethanolamine (dihexadecanoyl, n-C16:0) [periplasm] + Phosphate [cytosol] | several | - | NP_bin_2_GM000042 or NP_bin_2_GM001415 | -
PE161abcpp: Phosphatidylethanolamine transport via ABC system (n-C16:1, periplasm) | ATP [cytosol] + H2O [cytosol] + Phosphatidylethanolamine (dihexadec-9enoyl, n-C16:1) [cytosol] -> ADP [cytosol] + H+ [cytosol] + Phosphatidylethanolamine (dihexadec-9enoyl, n-C16:1) [periplasm] + Phosphate [cytosol] | several | - | NP_bin_2_GM000042 or NP_bin_2_GM001415 | -
PE180abcpp: Phosphatidylethanolamine transport via ABC system (n-C18:0, periplasm) | ATP [cytosol] + H2O [cytosol] + Phosphatidylethanolamine (dioctadecanoyl, n-C18:0) [cytosol] -> ADP [cytosol] + H+ [cytosol] + Phosphatidylethanolamine (dioctadecanoyl, n-C18:0) [periplasm] + Phosphate [cytosol] | several | - | NP_bin_2_GM000042 or NP_bin_2_GM001415 | -
PE181abcpp: Phosphatidylethanolamine transport via ABC system (n-C18:1, periplasm) | ATP [cytosol] + H2O [cytosol] + Phosphatidylethanolamine (dioctadec-11-enoyl, n-C18:1) [cytosol] -> ADP [cytosol] + H+ [cytosol] + Phosphatidylethanolamine (dioctadec-11-enoyl, n-C18:1) [periplasm] + Phosphate [cytosol] | several | - | NP_bin_2_GM000042 or NP_bin_2_GM001415 | -
PG120abcpp: Phosphatidylglycerol transport via ABC system (n-C12:0, periplasm) | ATP [cytosol] + H2O [cytosol] + Phosphatidylglycerol (didodecanoyl, n-C12:0) [cytosol] -> ADP [cytosol] + H+ [cytosol] + Phosphatidylglycerol (didodecanoyl, n-C12:0) [periplasm] + Phosphate [cytosol] | several | - | NP_bin_2_GM000042 or NP_bin_2_GM001415 | -
PG140abcpp: Phosphatidylglycerol transport via ABC system (n-C14:0, periplasm) | ATP [cytosol] + H2O [cytosol] + Phosphatidylglycerol (ditetradecanoyl, n-C14:0) [cytosol] -> ADP [cytosol] + H+ [cytosol] + Phosphatidylglycerol (ditetradecanoyl, n-C14:0) [periplasm] + Phosphate [cytosol] | several | - | NP_bin_2_GM000042 or NP_bin_2_GM001415 | -
PG141abcpp: Phosphatidylglycerol transport via ABC system (n-C14:1, periplasm) | ATP [cytosol] + H2O [cytosol] + Phosphatidylglycerol (ditetradec-7-enoyl, n-C14:1) [cytosol] -> ADP [cytosol] + H+ [cytosol] + Phosphatidylglycerol (ditetradec-7-enoyl, n-C14:1) [periplasm] + Phosphate [cytosol] | several | - | NP_bin_2_GM000042 or NP_bin_2_GM001415 | -
PG160abcpp: Phosphatidylglycerol transport via ABC system (n-C16:0, periplasm) | ATP [cytosol] + H2O [cytosol] + Phosphatidylglycerol (dihexadecanoyl, n-C16:0) [cytosol] -> ADP [cytosol] + H+ [cytosol] + Phosphatidylglycerol (dihexadecanoyl, n-C16:0) [periplasm] + Phosphate [cytosol] | several | - | NP_bin_2_GM000042 or NP_bin_2_GM001415 | -
PG161abcpp: Phosphatidylglycerol transport via ABC system (n-C16:1, periplasm) | ATP [cytosol] + H2O [cytosol] + Phosphatidylglycerol (dihexadec-9-enoyl, n-C16:1) [cytosol] -> ADP [cytosol] + H+ [cytosol] + Phosphatidylglycerol (dihexadec-9-enoyl, n-C16:1) [periplasm] + Phosphate [cytosol] | several | - | NP_bin_2_GM000042 or NP_bin_2_GM001415 | -
PG180abcpp: Phosphatidylglycerol transport via ABC system (n-C18:0, periplasm) | ATP [cytosol] + H2O [cytosol] + Phosphatidylglycerol (dioctadecanoyl, n-C18:0) [cytosol] -> ADP [cytosol] + H+ [cytosol] + Phosphatidylglycerol (dioctadecanoyl, n-C18:0) [periplasm] + Phosphate [cytosol] | several | - | NP_bin_2_GM000042 or NP_bin_2_GM001415 | -
PG181abcpp: Phosphatidylglycerol transport via ABC system (n-C18:1, periplasm) | ATP [cytosol] + H2O [cytosol] + Phosphatidylglycerol (dioctadec-11-enoyl, n-C18:1) [cytosol] -> ADP [cytosol] + H+ [cytosol] + Phosphatidylglycerol (dioctadec-11-enoyl, n-C18:1) [periplasm] + Phosphate [cytosol] | several | - | NP_bin_2_GM000042 or NP_bin_2_GM001415 | -
PGP120abcpp: Phosphatidylglycerophosphate transport via ABC system (n-C12:0, periplasm) | ATP [cytosol] + H2O [cytosol] + Phosphatidylglycerophosphate (didodecanoyl, n-C12:0) [cytosol] -> ADP [cytosol] + H+ [cytosol] + Phosphatidylglycerophosphate (didodecanoyl, n-C12:0) [periplasm] + Phosphate [cytosol] | several | - | NP_bin_2_GM000042 or NP_bin_2_GM001415 | -
PGP140abcpp: Phosphatidylglycerophosphate transport via ABC system (n-C14:0, periplasm) | ATP [cytosol] + H2O [cytosol] + Phosphatidylglycerophosphate (ditetradecanoyl, n-C14:0) [cytosol] -> ADP [cytosol] + H+ [cytosol] + Phosphatidylglycerophosphate (ditetradecanoyl, n-C14:0) [periplasm] + Phosphate [cytosol] | several | - | NP_bin_2_GM000042 or NP_bin_2_GM001415 | -
PIt7ipp: Phosphate transport in via three Na+ symporter (periplasm) | 3 Sodium [periplasm] + Phosphate [periplasm] -> 3 Sodium [cytosol] + Phosphate [cytosol] | several | - | - | -
PPA_1pp: Inorganic diphosphatase (one proton translocation) (periplasm) | H2O [cytosol] + Diphosphate [cytosol] -> H+ [periplasm] + 2 Phosphate [cytosol] | several | 3.6.1.1 | NP_bin_2_GM001268 | -
PROGLYabcpp: L-Prolinylglycine (Pro-Gly) transport via ABC system (periplasm) | ATP [cytosol] + H2O [cytosol] + L-Prolinylglycine [periplasm] -> ADP [cytosol] + H+ [cytosol] + Phosphate [cytosol] + L-Prolinylglycine [cytosol] | several | - | - | -
SO4t4pp_1: Sulfate transport via sodium symport | Sodium [periplasm] + Sulfate [periplasm] -> Sodium [cytosol] + Sulfate [cytosol] | several | - | NP_bin_2_GM000890 | -
SPMDt3pp: Spermidine transport out via proton antiport (periplasm) | H+ [periplasm] + Spermidine [cytosol] -> H+ [cytosol] + Spermidine [periplasm] | several | - | - | -
ZN2t4pp: Zinc transport out via antiport (periplasm) | H+ [periplasm] + Potassium [periplasm] + Zinc [cytosol] -> H+ [cytosol] + Potassium [cytosol] + Zinc [periplasm] | several | - | NP_bin_2_GM000992 | -